KBase model GCF_001021385.1: Tyrosine metabolism
Organism: Mycobacterium sp. EPa45
3 reactions and 2 genes.
The model file names no subsystems; reactions are grouped by the subsystem or pathway that their identifiers have in BiGG, VMH, KEGG or MetaCyc, so a group may be only a fragment of its pathway.

reaction | equation | compartment | EC | gene rule | PMID
Tyramine:oxygen oxidoreductase(deaminating)(flavin-containing) | H2O + O2 + Tyramine → NH3 + H2O2 + 4-Hydroxyphenylacetaldehyde | cytosol | 1.4.3.21, 1.4.3.4, 1.4.3.6 | AB431_RS10905 | -
5-Oxopent-3-ene-1,2,5-tricarboxylate carboxy-lyase | H+ + 5-Carboxy-2-oxohept-3-enedioate → CO2 + 2-Hydroxyhepta-2,4-dienedioate | cytosol | 4.1.1.68 | AB431_RS10430 | -
rxn02885 | 2-Hydroxyhepta-2,4-dienedioate → 2-Oxohept-3-enedioate | cytosol | 5.3.2.M1, 5.3.3.- | AB431_RS10430 | -

Genes: AB431_RS10430, AB431_RS10905